One subsystem of AGORA2 Bacillus cereus BDRD ST26, a genome-scale metabolic model of Bacillus cereus BDRD ST26, version 2.01: 5 reactions and 7 genes.

1. GTP Cyclohydrolase I, EC 3.5.4.16
   GTP + H2O -> 7,8-dihydroneopterin 3-triphosphate(4-) + Formate + H+  (cytosol)
   Genes: 526975.3.2318_1.peg

2. 6-Pyruvoyltetrahydropterin Synthase, EC 4.2.3.12
   7,8-dihydroneopterin 3-triphosphate(4-) -> 6-pyruvoyl-5,6,7,8-tetrahydropterin + triphosphate(5-)  (cytosol)
   Genes: WP_000368413.1

3. Tetrahydrobiopterin-4A-Carbinolamine Dehydratase
   4a-hydroxytetrahydrobiopterin -> 6,7-dihydrobiopterin + H2O  (cytosol)
   Genes: BCERE0013_RS20985 or WP_000979545.1

4. 6, 7-Dihydropteridine Reductase, EC 1.5.1.34
   6,7-dihydrobiopterin + H+ + NADH -> NAD+ + 5,6,7,8-tetrahydrobiopterin  (cytosol)
   Genes: BCERE0013_RS15700 or WP_000600097.1 or BCERE0013_RS13995

5. NADPH:6, 7-Dihydropteridine Oxidoreductase Ec:1.5.1.34
   6,7-dihydrobiopterin + H+ + NADPH -> NADP+ + 5,6,7,8-tetrahydrobiopterin  (cytosol)
   Genes: BCERE0013_RS15700 or WP_000600097.1 or BCERE0013_RS13995

Subsystem: Tetrahydrobiopterin metabolism